Path2Models BMID000000140428: Reactions with no subsystem
Organism: Brucella melitensis biotype 1 (strain 16M / ATCC 23456 / NCTC 10094)
22 reactions and 48 genes.

reaction | equation | compartment | EC | gene rule | PMID
succinate:acceptor oxidoreductase | AH2 + fumarate(2-) <-> succinate(2-) + an oxidized electron acceptor | intracellular | 1.3.99.1 | sdhC [BMEI0159] or sdhD [BMEI0160] or sdhA [BMEI0161] or BME_RS00770 [BMEI0162] | -
O3-acetyl-L-serine:thiosulfate 2-amino-2-carboxyethyltransferase (reducing, L-cysteine-forming) | H(+) + thioredoxin + trioxidosulfanidosulfate(1-) + O-acetyl-L-serine zwitterion <-> thioredoxin disulfide + acetate + L-cysteine zwitterion + HSO(3)(-) | intracellular | 2.5.1.47, 2.5.1.49, 4.2.99.8 | cysK [BMEI0101] or BME_RS04645 [BMEI0933] or BME_RS05855 [BMEI1166] | -
citrate oxaloacetate-lyase (forming acetate from the pro-S carboxymethyl group of citrate) | citrate <-> acetate + oxaloacetate | intracellular | 4.1.3.6 | BME_RS12215 [BMEII0413] or BME_RS15415 [BMEII1074] or gltA [BMEI0836] | -
methanol:hydrogen-peroxide oxidoreductase | 2 H2O + formaldehyde <-> methanol + hydrogen peroxide | intracellular | 1.11.1.21, 1.11.1.6, 1.11.1.7 | katA [BMEII0893] | -
Cystathionine L-homocysteine-lyase (deaminating) | H2O + cystathionine <-> homocysteine zwitterion + NH4(+) + pyruvate | intracellular | 4.4.1.8 | BME_RS06105 [BMEI1213] | -
2-Acetolactate pyruvate-lyase (carboxylating) | pyruvate + 2-Hydroxyethyl-ThPP <-> H(+) + 2-acetyllactate + Thiamine diphosphate | intracellular | 2.2.1.6 | BME_RS03075 [BMEI0617] or ilvN [BMEI0618] or BME_RS11905 [BMEII0351] | -
pyruvate:NAD+ 2-oxidoreductase (CoA-acetylating) | CoA + pyruvate + NAD(+) <-> NADH(2-) + CO(2) + acetyl-CoA(4-) | intracellular | 1.2.1.-, 1.2.1.51, 1.2.4.1, 1.8.1.4, 2.3.1.12 | lpdA [BMEI0145] or pdhA [BMEI0854] or BME_RS04270 [BMEI0855] or BME_RS04275 [BMEI0856] or lpdA [BMEI0857] or BME_RS10475 [BMEII0060] or BME_RS11260 [BMEII0218] or BMEII0744 or lpdA [BMEII0745] | -
Acetyl-CoA:carbon-dioxide ligase (ADP-forming) | acetyl-CoA(4-) + Carboxybiotin-carboxyl-carrier protein <-> malonyl-CoA(5-) + Holo-[carboxylase] | intracellular | 6.4.1.2 | BME_RS00175 [BMEI0039] or accB [BMEI1062] or accC [BMEI1063] or accD [BMEI2020] | -
biotin-carboxyl-carrier-protein:carbon-dioxide ligase (ADP-forming) | ATP + bicarbonate + Holo-[carboxylase] <-> Carboxybiotin-carboxyl-carrier protein + ADP + phosphate | intracellular | 6.3.4.14 | accC [BMEI1063] or BME_RS00175 [BMEI0039] or accB [BMEI1062] or accD [BMEI2020] | -
3-methyl-2-oxobutanoate:[dihydrolipoyllysine-residue (2-methylpropanoyl)transferase] lipoyllysine 2-oxidoreductase (decarboxylating, acceptor-2-methylpropanoylating) | H(+) + 3-methyl-2-oxobutanoate + Enzyme N6-(lipoyl)lysine <-> CO(2) + [Dihydrolipoyllysine-residue (2-methylpropanoyl)transferase] S-(2-methylpropanoyl)dihydrolipoyllysine | intracellular | 1.2.4.4 | BME_RS10480 [BMEII0061] or BME_RS11250 [BMEII0216] or BME_RS13845 [BMEII0747] or BME_RS13850 [BMEII0748] | -
(S)-3-Methyl-2-oxopentanoate:[dihydrolipoyllysine-residue (2-methylpropanoyl)transferase] lipoyllysine 2-oxidoreductase (decarboxylating, acceptor-2-methylpropanoylating) | H(+) + (S)-3-methyl-2-oxovalerate + Enzyme N6-(lipoyl)lysine <-> CO(2) + [Dihydrolipoyllysine-residue (2-methylpropanoyl)transferase] S-(2-methylbutanoyl)dihydrolipoyllysine | intracellular | 1.2.4.4 | BME_RS10480 [BMEII0061] or BME_RS11250 [BMEII0216] or BME_RS13845 [BMEII0747] or BME_RS13850 [BMEII0748] | -
4-methyl-2-oxopentanoate:[dihydrolipoyllysine-residue (2-methylpropanoyl)transferase] lipoyllysine 2-oxidoreductase (decarboxylating, acceptor-2-methylpropanoylating) | H(+) + 4-methyl-2-oxopentanoate + Enzyme N6-(lipoyl)lysine <-> CO(2) + [Dihydrolipoyllysine-residue (2-methylpropanoyl)transferase] S-(3-methylbutanoyl)dihydrolipoyllysine | intracellular | 1.2.4.4 | BME_RS10480 [BMEII0061] or BME_RS11250 [BMEII0216] or BME_RS13845 [BMEII0747] or BME_RS13850 [BMEII0748] | -
2-Oxoglutarate dehydrogenase complex | CoA + 2-oxoglutarate + NAD(+) <-> NADH(2-) + CO(2) + succinyl-CoA(5-) | intracellular | 1.2.1.52, 1.2.4.2, 1.8.1.4, 2.3.1.61 | BME_RS00660 [BMEI0140] or odhB [BMEI0141] or lpdA [BMEI0145] or lpdA [BMEI0857] or BMEII0744 or lpdA [BMEII0745] | -
2-oxoglutarate:[dihydrolipoyllysine-residue succinyltransferase]-lipoyllysine 2-oxidoreductase (decarboxylating, acceptor-succinylating) | 2 H(+) + 2-oxoglutarate + Enzyme N6-(lipoyl)lysine <-> CO(2) + [Dihydrolipoyllysine-residue succinyltransferase] S-succinyldihydrolipoyllysine | intracellular | 1.2.4.2 | BME_RS00660 [BMEI0140] or odhB [BMEI0141] or lpdA [BMEI0145] or lpdA [BMEI0857] or BMEII0744 or lpdA [BMEII0745] | -
RXN-13158.c | NAD(+) + (2R,3S)-3-isopropylmalate(2-) <-> NADH(2-) + CO(2) + 4-methyl-2-oxopentanoate | intracellular | 1.1.1.85 | leuB [BMEII0404] | -
2-Propyn-1-al:NAD+ oxidoreductase | H2O + prop-2-ynal + NAD(+) <-> 2 H(+) + NADH(2-) + propynoate | intracellular | 1.2.1.3 | BME_RS08645 [BMEI1740] or adh [BMEI1747] or BMEII0124 or BME_RS10790 [BMEII0125] or BMEII0141 or BMEII0142 or BMEII0242 or BME_RS11575 [BMEII0282] or amaB [BMEII0388] or BME_RS13170 [BMEII0608] | -
L-Histidinol:NAD+ oxidoreductase | 3 H(+) + 2 NADH(2-) + L-histidine zwitterion <-> L-histidinol(1+) + H2O + 2 NAD(+) | intracellular | 1.1.1.23 | hisD [BMEI1668] | -
citrate hydroxymutase | isocitrate(3-) <-> citrate | intracellular | 4.2.1.3 | acnA [BMEI1855] | -
3-isopropylmalate dehydratase | (2S)-2-isopropylmalate(2-) <-> (2R,3S)-3-isopropylmalate(2-) | intracellular | 4.2.1.33 | leuC [BMEI0157] or leuD [BMEII0411] | -
BIOMASS_REACTION | glycine + L-tyrosine zwitterion + L-aspartate(1-) + L-lysinium(1+) + L-threonine zwitterion + L-isoleucine zwitterion + L-leucine zwitterion + L-valine zwitterion + L-argininium(1+) + L-asparagine zwitterion + glutamate(1-) + L-glutamine zwitterion + L-proline + L-histidine zwitterion + L-alanine zwitterion + L-serine + L-cysteine zwitterion + L-methionine zwitterion + L-phenylalanine + L-tryptophan zwitterion + AMP + GMP(3-) + CMP + UMP(2-) + dAMP + dGMP(2-) + dCMP(2-) + dTMP + glycogen + ATP -> ADP + phosphate + biomass | biomass | - | - | -
R07465 | 2-iminoacetate + C15815 + L-tyrosine zwitterion <-> 4-methyl-5-(2-phosphonatooxyethyl)thiazole(2-) | intracellular | - | BME_RS08620 [BMEI1735] | -
R07464 | 4-methyl-5-(2-phosphonatooxyethyl)thiazole(2-) <-> C15815 + 1-deoxy-D-xylulose 5-phosphate(2-) + L-tyrosine zwitterion | intracellular | - | BME_RS08620 [BMEI1735] | -